Glyoxylate and dicarboxylate metabolism - Streptococcus equi subsp. zooepidemicus CY
KEGG pathway sequ00630
Organism: Streptococcus equi subsp. zooepidemicus CY (Prokaryotes > Bacteria > Bacilli > Streptococcus)
Genes are placed on KEGG's reference pathway by orthology. The organism may not use every step.
Class: Metabolism > Carbohydrate metabolism

Reactions:
* Acetyl-CoA => Acetoacetyl-CoA. 2 Acetyl-CoA <=> CoA + Acetoacetyl-CoA (R00238, EC 2.3.1.9). Catalysed by acetyl-CoA C-acetyltransferase: Q426_02155, Q426_01640.
* 2-Phosphoglycolate => Glycolate. 2-Phosphoglycolate + H2O <=> Glycolate + Orthophosphate (R01334, EC 3.1.3.18). Catalysed by phosphoglycolate phosphatase: Q426_09570.
* Glycine => L-Serine. 5,10-Methylenetetrahydrofolate + Glycine + H2O <=> Tetrahydrofolate + L-Serine (R00945, EC 2.1.2.1). Catalysed by glycine hydroxymethyltransferase: glyA (Q426_03965).
* Glycine => Ammonia. Glycine + Tetrahydrofolate + NAD+ <=> 5,10-Methylenetetrahydrofolate + Ammonia + CO2 + NADH + H+ (R01221, EC 1.4.1.27). Catalysed by dihydrolipoyl dehydrogenase: Q426_03025.
* L-Glutamate => L-Glutamine. ATP + L-Glutamate + Ammonia <=> ADP + Orthophosphate + L-Glutamine (R00253, EC 6.3.1.2). Catalysed by glutamine synthetase: Q426_07845.
* 4-Hydroxy-2-oxoglutarate <=> Pyruvate + Glyoxylate (R00470, EC 4.1.3.42). Catalysed by 2-dehydro-3-deoxyphosphogluconate aldolase / (4S)-4-hydroxy-2-oxoglutarate aldolase: Q426_02620, Q426_05865.
